A KEGG organism pathway
Organism: Salmonella enterica subsp. enterica serovar Paratyphi C (Prokaryotes > Bacteria > Enterobacteria > Salmonella)
The steps and any description are KEGG's general ones. This genome's genes are matched to them by orthology.

## Reactions
  Digalactosylceramide => Galactosylceramide. Digalactosylceramide + H2O <=> Galactosylceramide + D-Galactose (R04019, EC 3.2.1.22). Catalysed by alpha-galactosidase: melA (SPC_4361).
  Sulfatide => Galactosylceramide. Sulfatide + H2O <=> Galactosylceramide + Sulfate (R04856, EC 3.1.6.1). Catalysed by arylsulfatase: SPC_3189.
  alpha-D-Galactosyl-(1->4)-beta-D-galactosyl-(1->4)-beta-D-glucosyl-(1<->1)-ceramide => Lactosylceramide. alpha-D-Galactosyl-(1->4)-beta-D-galactosyl-(1->4)-beta-D-glucosyl-(1<->1)-ceramide + H2O <=> D-Galactose + Lactosylceramide (R03618, EC 3.2.1.22). Catalysed by alpha-galactosidase: melA.

## Compounds on the reference map, across all species
L-Serine; Palmitoyl-CoA; N-Acylsphingosine; Sphingosine; Ethanolamine phosphate; Sphingomyelin; Sphinganine; Sphinganine 1-phosphate; Glucosylceramide; Lactosylceramide; Psychosine; Galactosylceramide; 3-Dehydrosphinganine; Ceramide 1-phosphate; D-Glucosylsphingosine; Globoside; Lactosylceramide sulfate; Sphingosyl-phosphocholine; GM3; alpha-D-Galactosyl-(1->4)-beta-D-galactosyl-(1->4)-beta-D-glucosyl-(1<->1)-ceramide; N-Acetyl-D-galactosaminyl-(N-acetylneuraminyl)-D-galactosyl-D-glucosylceramide; D-Galactosyl-N-acetyl-D-galactosaminyl-(N-acetylneuraminyl)-D-galactosyl-D-glucosylceramide; Ceramide 2-aminoethylphosphonate; Ceramide phosphoethanolamine; Sphingosine 1-phosphate; Sulfatide; Digalactosylceramide; Digalactosylceramide sulfate; GM4; GA2; GA1; Dihydroceramide; Phytosphingosine; Phytoceramide; Gangliotriaosylceramide-II3 sulfate; Oxidized ceramide

This pathway is Sphingolipid metabolism - Salmonella enterica subsp. enterica serovar Paratyphi C.
KEGG pathway sei00600
Class: Metabolism > Lipid metabolism

## Related pathways
  Glycine, serine and threonine metabolism
